Cardiolipin Biosynthesis CL(14:0/14:1(11Z)/16:1(11Z)/18:0) (SMP0007500, PW008358)

Organism: Saccharomyces cerevisiae
Category: Metabolite Pathway / Metabolic

Summary
The biosynthesis of cardiolipin (CL) begins in the endoplasmic reticulum. Glycerone phosphate interacts with an NADPH resulting in the release of NADP and glycerol 3-phosphate. Glycerol 3-phosphate reacts with glycerol-3-phosphate O-acyltransferase resulting in the release of 1-acyl-sn-glycerol 3-phosphate (lysophosphatidic acid or LysoPA). The resulting compound reacts with an acyl-CoA via lysophosphatidate acyltransferase, resulting in the release of a phosphatidic acid (PA or 1,2-diacyl-sn-glycerol 3-phosphate). Phosphatidic acid is transported to the mitochondrial outer membrane. Once in, it gets transported into the mitochondrial inner membrane. The phosphatidic acid reacts with cytidine triphosphate through a phosphatidate cytidyltransferase resulting in the release of a CDP-diacylglycerol (CDP-DG). The resulting compound reacts with a glycerol 3-phosphate through a CDP-diacylglycerol-glycerol-3-phosphate 3-phosphatidyltransferase resulting in the release of cytidine monophosphate and phosphatidylglycerophosphate (PGP). PGP reacts with phosphatidylglycerophosphatase GEP4 resulting in the release of phosphatidylglycerol (PG). PG reacts with a CDP-DG through a cardiolipin synthase resulting in the release of CL and cytidine monophosphate. Cardiolipin remodelling begins with the removal of an acyl chain to form 1-monolysocardiolipin (1-MLCL) via the lipase Cld1p. This is followed by the enzyme Taz1p transferring an acyl chain from a phospholipid (e.g. phosphatidylcholine) to reform cardiolipin.

Steps
1. Hydrogen Ion + Glycerone phosphate + NADPH => NADP + Glycerol 3-phosphate
2. (2E)-Hexadecenoyl-CoA + Glycerol 3-phosphate => Coenzyme A + 1-palmitoylglycerol 3-phosphate; enzyme: Glycerol-3-phosphate O-acyltransferase (GPT2, SCT1)
3. Palmityl-CoA + 1-palmitoylglycerol 3-phosphate => Coenzyme A + PA(14:0/14:1(11Z)); enzyme: oleoyl-CoA: lysophosphatidate acyltransferase (LOA1, ALE1, TGL4, SLC1, TGL5)
4. Transport: PA(14:0/14:1(11Z)) [Mitochondrial Outer Membrane] => PA(14:0/14:1(11Z)) [Inner Membrane]; transporter: Ups1/Mdm35p heterodimer (UPS1, MDM35)
5. Transport: PA(14:0/14:1(11Z)) [Endoplasmic Reticulum] => PA(14:0/14:1(11Z)) [Mitochondrial Outer Membrane]; transporter: ERMES COMPLEX (MMM1, MDM12, MDM10, MDM34)
6. PA(14:0/14:1(11Z)) + Cytidine triphosphate + Hydrogen Ion => CDP-DG(14:0/14:1(11Z)) + Pyrophosphate; enzyme: Phosphatidate cytidylyltransferase (CDS1, TAM41); EC 2.7.7.41
7. CDP-DG(14:0/14:1(11Z)) + Glycerol 3-phosphate => Cytidine monophosphate + PGP(16:0/16:0) + Hydrogen Ion; enzyme: CDP-diacylglycerol--glycerol-3-phosphate 3-phosphatidyltransferase (PGS1); EC 2.7.8.5
8. Water + PGP(16:0/16:0) => PG(16:0/16:0) + Phosphate; enzyme: Phosphatidylglycerophosphatase GEP4, mitochondrial (GEP4); EC 3.1.3.27
9. CDP-DG(16:1(11Z)/18:0) + PG(16:0/16:0) => Cytidine monophosphate + Hydrogen Ion + CL(14:0/14:1(11Z)/16:1(11Z)/18:0); enzyme: Cardiolipin synthase (CMP-forming) (CRD1); EC 2.7.8.41
10. CL(14:0/14:1(11Z)/16:1(11Z)/18:0) => CL(14:0/14:1(11Z)/16:1(11Z)/18:0) (the change is not specified)
11. CL(14:0/14:1(11Z)/16:1(11Z)/18:0) => 1-MLCL(0:0/16:0/16:0/16:0); enzyme: lipase Cldp1 (CENPK1137D_3078)
12. 1-MLCL(0:0/16:0/16:0/16:0) => 2-MLCL(16:0/16:0/16:0/0:0)
13. 2-MLCL(16:0/16:0/16:0/0:0) => 2-MLCL(16:0/16:0/16:0/0:0) (the change is not specified)
14. 2-MLCL(16:0/16:0/16:0/0:0) => CL(14:0/14:1(11Z)/16:1(11Z)/18:0); enzyme: transacylase Taz1p (CENPK1137D_1833)

Proteins
Glycerol-3-phosphate O-acyltransferase 2 (GPT2, P36148); Glycerol-3-phosphate O-acyltransferase 1 (SCT1, P32784); acyl-CoA:lyso-phospholipid acyltransferase (ALE1, Q08548); Probable 1-acyl-sn-glycerol-3-phosphate acyltransferase (SLC1, P33333); Lipase 4 (TGL4, P36165); Lysophosphatidic acid:oleoyl-CoA acyltransferase 1 (LOA1, Q06508); Lipase 5 (TGL5, Q12043); CDP-diacylglycerol--glycerol-3-phosphate 3-phosphatidyltransferase (PGS1, P25578); Phosphatidate cytidylyltransferase, mitochondrial (TAM41, P53230); Phosphatidylglycerophosphatase GEP4, mitochondrial (GEP4, P38812); Protein UPS1, mitochondrial (UPS1, Q05776); Mitochondrial distribution and morphology protein 34 (MDM34, P53083); Phosphatidate cytidylyltransferase (CDS1, P38221); Mitochondrial distribution and morphology protein 35 (MDM35, O60200); Maintenance of mitochondrial morphology protein 1 (MMM1, P41800); Mitochondrial distribution and morphology protein 10 (MDM10, P18409); Mitochondrial distribution and morphology protein 12 (MDM12, Q92328); Cardiolipin synthase (CMP-forming) (CRD1, Q07560); lipase Cldp1 (CENPK1137D_3078, N1P9W4); transacylase Taz1p (CENPK1137D_1833, N1NWI7)

Metabolites
(2E)-Hexadecenoyl-CoA; 1-MLCL(0:0/16:0/16:0/16:0); 1-palmitoylglycerol 3-phosphate; 2-MLCL(16:0/16:0/16:0/0:0); CDP-DG(14:0/14:1(11Z)); CDP-DG(16:1(11Z)/18:0); CL(14:0/14:1(11Z)/16:1(11Z)/18:0); Coenzyme A; Cytidine monophosphate; Cytidine triphosphate; Glycerol 3-phosphate; Glycerone phosphate; Hydrogen Ion; NADP; NADPH; PA(14:0/14:1(11Z)); PG(16:0/16:0); PGP(16:0/16:0); Palmityl-CoA; Phosphate; Pyrophosphate; Water

References
PMID 8196651, PMID 7961476, PMID 15210723, PMID 7476212, PMID 8789261, PMID 9169874, PMID 11544256, PMID 8196765, PMID 24374639, PMID 7608137, PMID 1332308, PMID 8972579, PMID 8203164